Path2Models BMID000000142486: D-Glutamine and D-glutamate metabolism
Organism: Helicobacter pylori (strain 51)
6 reactions and 6 genes.
The model assigns no subsystems; reactions are grouped by the KEGG pathway of their KEGG reaction, so a group may be only a fragment of its pathway. Arrows are two-way because the pipeline did not curate directions.

1. UDP-N-acetylmuramoyl-L-alanine:D-glutamate ligase(ADP-forming) (MNXR5205_i), EC 6.3.2.9
   H(+) + ADP + phosphate + UDP-N-acetylmuramoyl-L-alanyl-D-glutamate(4-) ⇌ UDP-N-acetylmuramoyl-L-alaninate(3-) + ATP + D-glutamate  (intracellular)
   Genes: KHP_0822

2. glutamate racemase (MNXR31606_i), EC 5.1.1.3
   L-glutamate ⇌ D-glutamate  (intracellular)
   Genes: KHP_0770

3. UDP-N-acetylmuramate:L-alanine ligase (ADP-forming) (MNXR55986_i), EC 6.3.2.8
   H(+) + UDP-N-acetylmuramoyl-L-alaninate(3-) + ADP + phosphate ⇌ ATP + L-alanine zwitterion + UDP-N-acetyl-alpha-D-muramate  (intracellular)
   Genes: KHP_0696

4. L-Glutamine amidohydrolase (MNXR32746_i), EC 1.4.1.13, 1.4.7.1, 3.5.1.2, 3.5.1.38, 4.3.3.6, 6.3.5.4, 6.3.5.5
   H2O + L-glutamine zwitterion ⇌ NH4(+) + L-glutamate  (intracellular)
   Genes: KHP_0806

5. L-Glutamate:NADP+ oxidoreductase (deaminating) (MNXR33333_i), EC 1.4.1.13, 1.4.1.2, 1.4.1.3, 1.4.1.4
   H2O + NADP(+) + L-glutamate ⇌ H(+) + NH4(+) + 2-oxoglutarate + NADPH  (intracellular)
   Genes: KHP_0976 or KHP_0651

6. L-glutamate:NAD+ oxidoreductase (deaminating) (MNXR32818_i), EC 1.4.1.2, 1.4.1.3, 1.4.1.4
   H2O + NAD(+) + L-glutamate ⇌ H(+) + NADH(2-) + NH4(+) + 2-oxoglutarate  (intracellular)
   Genes: KHP_0976 or KHP_0651

Genes: KHP_0976, KHP_0651, KHP_0696, KHP_0822, KHP_0770, KHP_0806